Pantothenate and CoA biosynthesis in Neobacillus drentensis
Subsystem of 220684.0 (lanl/friendlyNets), a genome-scale metabolic model of Neobacillus drentensis. It holds 13 reactions and 10 genes.
The model file names no subsystems; reactions are grouped by the subsystem or pathway that their identifiers have in BiGG, VMH, KEGG or MetaCyc, so a group may be only a fragment of its pathway.

reaction | equation | compartment | EC | gene rule | PMID
CoA:apo-[acyl-carrier-protein] pantetheinephosphotransferase | apo-ACP + CoA <=> Adenosine 3-5-bisphosphate + ACP | cytosol | 2.7.8.-, 2.7.8.7 | ULT57287.1 | -
ATP:pantothenate 4'-phosphotransferase | ATP + PAN => ADP + H+ + 4-phosphopantothenate | cytosol | 2.7.1.33 | ULT57145.1 | -
(R)-4'-Phosphopantothenate:L-cysteine ligase | CTP + L-Cysteine + 4-phosphopantothenate => (R)-4'-Phosphopantothenoyl-L-cysteine + PPi + CMP + 2 H+ | cytosol | 6.3.2.5 | ULT58536.1 | -
N-[(R)-4'-Phosphopantothenoyl]-L-cysteine carboxy-lyase | H+ + (R)-4'-Phosphopantothenoyl-L-cysteine => CO2 + Phosphopantetheine | cytosol | 4.1.1.36 | ULT58536.1 | -
ATP:pantetheine-4'-phosphate adenylyltransferase | Phosphopantetheine + ATP => PPi + Dephospho-CoA | cytosol | 2.7.7.3 | ULT58473.1 | -
ATP:dephospho-CoA 3'-phosphotransferase | Dephospho-CoA + ATP => ADP + CoA + H+ | cytosol | 2.7.1.24 | ULT55922.1 | -
(R)-4'-Phosphopantothenate:L-cysteine ligase | ATP + L-Cysteine + 4-phosphopantothenate => PPi + AMP + 2 H+ + (R)-4'-Phosphopantothenoyl-L-cysteine | cytosol | 6.3.2.5, 6.3.2.51 | ULT58536.1 | -
ATP:pantothenate 4'-phosphotransferase | N-Pantothenoylcysteine + ATP => ADP + H+ + (R)-4'-Phosphopantothenoyl-L-cysteine | cytosol | 2.7.1.33 | ULT57145.1 | -
(R)-Pantoate:NADP+ 2-oxidoreductase | Pantoate + NADP <=> 2-Dehydropantoate + NADPH + H+ | cytosol | 1.1.1.169 | ULT57913.1 or ULT58486.1 | -
5,10-Methylenetetrahydrofolate:3-methyl-2-oxobutanoate hydroxymethyltransferase | H2O + 3-Methyl-2-oxobutanoate + 5-10-Methylenetetrahydrofolate <=> Tetrahydrofolate + 2-Dehydropantoate | cytosol | 2.1.2.11 | ULT59886.1 | -
ATP:pantothenate 4'-phosphotransferase | Pantetheine + ATP => ADP + H+ + Phosphopantetheine | cytosol | 2.7.1.33, 2.7.1.34 | ULT57145.1 | -
2,3-Dihydroxy-3-methylbutanoate:NADP+ oxidoreductase (isomerizing) | ALCTT + NADPH + H+ <=> NADP + 2,3-Dihydroxy-isovalerate | cytosol | 1.1.1.86 | ULT57775.1 | -
2,3-Dihydroxy-3-methylbutanoate hydro-lyase | 2,3-Dihydroxy-isovalerate => 3-Methyl-2-oxobutanoate + H2O | cytosol | 4.2.1.9 | ULT57778.1 | -